One subsystem of athaliana (AuReMe/aureme_docker), a genome-scale metabolic model of an organism or community that the file does not name: 14 reactions and 70 genes.

reaction | equation | compartment | EC | gene rule | PMID
xyloglucan fucosyltransferase, putative (FUT7) | 3-D-Glucosyl-1,2-diacylglycerol + UDP-glucose -> Diglucosyl-diacylglycerol + UDP | cytosol | 2.4.1.- | Q9AUE0_AT1G05570 or F4I8T3_AT1G05570 or Q6NKT6_AT1G11880 or O65394_AT1G11880 or Q9XI81_AT1G14070 or W8Q7D0_AT1G14070 or Q9XI80_AT1G14080 or W8QPA3_AT1G14080 or Q8GY81_AT1G16900 or Q9FZ49_AT1G16900 or W8QPA0_AT1G16900 or Q0WL80_AT1G71220 or Q0V7Y9_AT1G71990 or Q9C8W3_AT1G71990 or Q0WPZ8_AT1G71990 or Q8LPF7_AT1G78800 or F4IBV4_AT1G78800 or O81053_AT2G03210 or W8QP07_AT2G03210 or Q3B724_AT2G13680 or C8C9X3_AT2G13680 or Q9SJP6_AT2G15350 or Q9SJP4_AT2G15370 or Q9XEE9_AT2G40190 or W8PUX5_AT2G40190 or O80505_AT2G44660 or Q9FWA4_AT3G02350 or Q56WS2_AT3G02350 or W8Q387_AT3G02350 or Q9LSG3_AT3G25140 or W8PVC6_AT3G25140 or Q8S4F6_AT5G01220 or Q8L638_AT5G02410 or Q94A15_AT5G14850 or F4K887_AT5G14850 or Q0WVX1_AT5G22130 or Q500W7_AT5G22130 or F4K8F7_AT5G22130 or Q9FF17_AT5G38460 or W8PUY3_AT5G38460 | -
UDP-sulfoquinovose synthase / sulfite:UDP-glucose sulfotransferase / sulfolipid biosynthesis protein (SQD1) | UDP-glucose + HSO3- -> UDP-6-sulfoquinovose + H2O_c | cytosol | 3.13.1.1 | O48917_AT4G33030 or B9DI06_AT4G33030 or A0A0B4UMN9_AT4G33030 | -
aldehyde dehydrogenase, mitochondrial (ALDH3) | D-Glyceraldehyde + NAD+ + H2O_c <-> D-Glycerate_c + NADH + H+_c | cytosol | 1.2.1.3 | Q8S528_AT1G23800 or C1PID2_AT1G23800 or C1PID4_AT1G23800 or Q9SYG7_AT1G54100 or Q9SU63_AT3G48000 or Q8W033_AT4G34240 or F4JKM4_AT4G34240 | - Closed in the default model.
alcohol dehydrogenase, putative | Glycerol + NAD+ <-> D-Glyceraldehyde + NADH + H+_c | cytosol | 1.1.1.21, 1.1.1.72 | - | -
glycosyl hydrolase family 35 protein | 3-beta-D-Galactosyl-sn-glycerol + H2O_c -> Galactose + Glycerol | cytosol | 3.2.1.23 | Q9LFA6_AT3G52840 or F4JCX1_AT3G54440 or F4JCX0_AT3G54440 or Q8RWQ2_AT3G54440 or Q56WB0_AT3G54440 or Q0WVI3_AT3G54440 | -
glycerol kinase, putative | ATP_c + Glycerol -> ADP_c + sn-Glycerol 3-phosphate | cytosol | 2.7.1.30 | Q9M8L4_AT1G80460 or C0Z2P8_AT1G80460 or F4HS76_AT1G80460 | -
glycerol-3-phosphate acyltransferase, chloroplast (ATS1) | sn-Glycerol 3-phosphate + Acyl-CoA -> 1-Acyl-sn-glycerol 3-phosphate + CoA_c | cytosol | 2.3.1.15 | - | -
phospholipid/glycerol acyltransferase family protein | 1-Acyl-sn-glycerol 3-phosphate + Acyl-CoA -> Phosphatidate + CoA_c | cytosol | 2.3.1.51 | Q8GXU8_AT4G30580 | -
phosphatidate phosphatase | Phosphatidate + H2O_c <-> 1,2-Diacyl-sn-glycerol + Orthophosphate_c | cytosol | 3.1.3.4 | - | -
diacylglycerol kinase (ATDGK1) | ATP_c + 1,2-Diacyl-sn-glycerol -> ADP_c + Phosphatidate | cytosol | 2.7.1.107 | Q39017_AT5G07920 or Q9FFN7_AT5G63770 or A8MRH8_AT5G63770 | -
1,2-diacylglycerol 3-beta-galactosyltransferase, putative / monogalactosyldiacylglycerol synthase, putative / MGDG synthase, putative | UDP-D-galactose + 1,2-Diacyl-sn-glycerol -> UDP + 1,2-Diacyl-3-beta-D-galactosyl-sn-glycerol | cytosol | 2.4.1.46 | Q9SI93_AT2G11810 or W8PV29_AT2G11810 or O81770_AT4G31780 or W8Q2X7_AT4G31780 or O82730_AT5G20410 or W8Q2S4_AT5G20410 | -
alpha-galactosidase, putative / melibiase, putative / alpha-D-galactoside galactohydrolase, putative | Digalactosyl-diacylglycerol + H2O_c -> 1,2-Diacyl-3-beta-D-galactosyl-sn-glycerol + Galactose | cytosol | 3.2.1.22 | Q8VXZ7_AT3G56310 | -
UDP-sulfoquinovose:DAG sulfoquinovosyltransferase (sulfolipid synthase) (SQD2) | UDP-6-sulfoquinovose + Diacylglycerol -> Sulfoquinovosyldiacylglycerol + UDP | cytosol | 2.4.1.- | Q9AUE0_AT1G05570 or F4I8T3_AT1G05570 or Q6NKT6_AT1G11880 or O65394_AT1G11880 or Q9XI81_AT1G14070 or W8Q7D0_AT1G14070 or Q9XI80_AT1G14080 or W8QPA3_AT1G14080 or Q8GY81_AT1G16900 or Q9FZ49_AT1G16900 or W8QPA0_AT1G16900 or Q0WL80_AT1G71220 or Q0V7Y9_AT1G71990 or Q9C8W3_AT1G71990 or Q0WPZ8_AT1G71990 or Q8LPF7_AT1G78800 or F4IBV4_AT1G78800 or O81053_AT2G03210 or W8QP07_AT2G03210 or Q3B724_AT2G13680 or C8C9X3_AT2G13680 or Q9SJP6_AT2G15350 or Q9SJP4_AT2G15370 or Q9XEE9_AT2G40190 or W8PUX5_AT2G40190 or O80505_AT2G44660 or Q9FWA4_AT3G02350 or Q56WS2_AT3G02350 or W8Q387_AT3G02350 or Q9LSG3_AT3G25140 or W8PVC6_AT3G25140 or Q8S4F6_AT5G01220 or Q8L638_AT5G02410 or Q94A15_AT5G14850 or F4K887_AT5G14850 or Q0WVX1_AT5G22130 or Q500W7_AT5G22130 or F4K8F7_AT5G22130 or Q9FF17_AT5G38460 or W8PUY3_AT5G38460 | -
glycerate kinase | ATP_p + D-Glycerate_p <-> ADP_p + 3-Phospho-D-glycerate_p | plastid | 2.7.1.31 | - | -

Subsystem: Glycerolipid metabolism